Rectum.out.p_ctg.gfa.seq.fa.len.circular.fa.160 (ParkinsonLab/ChickenGIT_modeling): adenosine ribonucleotides de novo biosynthesis
Organism: an organism or community that the file does not name
5 reactions and 3 genes.

1. ATP:AMP phosphotransferase (rxn00097_c0), EC 2.7.4.3
   ATP + H+ + AMP <=> 2 ADP  (cytosol)
   Genes: Rectum_out_p_ctg_gfa_seq_fa_len_circular_221376_221954
   KEGG R00127; MetaNetX MNXR95450

2. IMP:L-aspartate ligase (GDP-forming) (rxn00838_c0), EC 6.3.4.4
   GTP + L-Aspartate + IMP => Phosphate + 2 H+ + GDP + Adenylosuccinate  (cytosol)
   Genes: Rectum_out_p_ctg_gfa_seq_fa_len_circular_15670_14426
   KEGG R01135; MetaNetX MNXR95495

3. N6-(1,2-dicarboxyethyl)AMP AMP-lyase (fumarate-forming) (rxn00800_c0), EC 4.3.2.2
   Adenylosuccinate <=> AMP + Fumarate  (cytosol)
   Genes: Rectum_out_p_ctg_gfa_seq_fa_len_circular_1677639_1679027
   KEGG R01083; MetaNetX MNXR95493

4. 1-(5'-Phosphoribosyl)-5-amino-4-(N-succinocarboxamide)-imidazole AMP-lyase (rxn03136_c0), EC 4.3.2.2
   SAICAR <=> H+ + Fumarate + AICAR  (cytosol)
   Genes: Rectum_out_p_ctg_gfa_seq_fa_len_circular_1677639_1679027
   MetaNetX MNXR95494

5. ATP:dAMP phosphotransferase (rxn01127_c0), EC 2.7.4.3
   ATP + H+ + dAMP <=> ADP + dADP  (cytosol)
   Genes: Rectum_out_p_ctg_gfa_seq_fa_len_circular_221376_221954
   KEGG R01547; MetaNetX MNXR96117

Genes: Rectum_out_p_ctg_gfa_seq_fa_len_circular_221376_221954, Rectum_out_p_ctg_gfa_seq_fa_len_circular_1677639_1679027, Rectum_out_p_ctg_gfa_seq_fa_len_circular_15670_14426